gluconeogenesis in Arabidopsis thaliana
Subsystem of Arnold2014_fum2_Cold_Loopless (HAHerrmann/FluxSamplingCol0Fum2), a genome-scale metabolic model of Arabidopsis thaliana. It holds 3 reactions and 11 genes.

reaction | equation | compartment | EC | gene rule | PMID
MalDH1_c: Mal dehydrogenase | Nicotinamide adenine dinucleotide + Malate ⇌ Oxaloacetate + Nicotinamide adenine dinucleotide - reduced | cytosol | 1.1.1.37 | c-NAD-MDH2 or c-NAD-MDH3 or PMDH1 or PMDH2 | -
PEPC1_c: PEP carboxylase | Oxaloacetate + Adenosine triphosphate → CO2, carbon dioxide + Phosphoenolpyruvate + Adenosine diphosphate | cytosol | 4.1.1.49 | PCK2 or PCK1 | - Closed in the default model.
PEPC2_c: PEP carboxylase | Oxaloacetate + Orthophosphate ⇌ Bicarbonate + Phosphoenolpyruvate | cytosol | 4.1.1.31 | 4*(PPC1 or PPC2 or PPC3 or PPC4) | -